Organism: Mus musculus
Category: Metabolic
Propagated by homology from PW017420

## Summary
A triglyceride (TG, triacylglycerol, TAG, or triacylglyceride) is an ester derived from glycerol and three fatty acids. Triglycerides are the main constituents of body fat in humans and other animals, as well as vegetable fat. They are also present in the blood to enable the bidirectional transference of adipose fat and blood glucose from the liver, and are a major component of human skin oils. (Wikipedia) De novo biosynthesis of triglycerides is also known as the phosphatidic acid pathway, and it is mainly associated with the liver and adipose tissue. All membrane-localized enzymes are coloured dark green in the image. First, dihydroxyacetone phosphate (or glycerone phosphate) from glycolysis is used by the cytosolic enzyme glycerol-3-phosphate dehydrogenase [NAD(+)] to synthesize sn-glycerol 3-phosphate. Second, the mitochondrial outer membrane enzyme glycerol-3-phosphate acyltransferase esterifies an acyl-group to the sn-1 position of sn-glycerol 3-phosphate to form 1-acyl-sn-glycerol 3-phosphate (lysophosphatidic acid or LPA). The next three steps are localized to the endoplasmic reticulum membrane. The enzyme 1-acyl-sn-glycerol-3-phosphate acyltransferase converts LPA into phosphatidic acid (1,2-diacyl-sn-glycerol 3-phosphate) by esterifying an acyl-group to the sn-2 position of the glycerol backbone. Next, magnesium-dependent phosphatidate phosphatase catalyzes the conversion of phosphatidic acid into diacylglycerol. Last, the enzyme diacylglycerol O-acyltransferase synthesizes triacylglycerol from diacylglycerol and a fatty acyl-CoA.

## Reactions among these elements
1. Dihydroxyacetone phosphate + NADH => Glycerol 3-phosphate + NAD; enzyme: Glycerol-3-phosphate dehydrogenase [NAD(+)], cytoplasmic (Gpd1)
2. Tetradecanoyl-CoA  + Glycerol 3-phosphate => Coenzyme A + LysoPA(14:0/0:0); enzyme: Glycerol-3-phosphate acyltransferase (Gpam), glycerol-3-phosphate acyltransferase
3. LysoPA(14:0/0:0) + Erucoyl-CoA => Coenzyme A + PA(14:0/22:1(13Z)); enzyme: 1-Acyl-sn-glycerol-3-phosphate acyltransferase (Agpat2)
4. PA(14:0/22:1(13Z)) + Water => DG(14:0/22:1(13Z)/0:0) + Phosphate; enzyme: Phosphatidate phosphatase (Lpin1)
5. DG(14:0/22:1(13Z)/0:0) + Tetradecanoyl-CoA  => TG(14:0/22:1(13Z)/14:0) + Coenzyme A; enzyme: Diacylglycerol O-acyltransferase

## Proteins
Glycerol-3-phosphate dehydrogenase [NAD(+)], cytoplasmic (Gpd1, P13707)

## Metabolites
Coenzyme A; DG(14:0/22:1(13Z)/0:0); Dihydroxyacetone phosphate; Erucoyl-CoA; Glycerol 3-phosphate; Hydrogen Ion; LysoPA(14:0/0:0); NAD; NADH; PA(14:0/22:1(13Z)); Phosphate; Tetradecanoyl-CoA ; TG(14:0/22:1(13Z)/14:0); Water

Pathway: De Novo Triacylglycerol Biosynthesis TG(14:0/22:1(13Z)/14:0) (PW133676)